Nucleotide excision repair - Brucella sp. BO3
KEGG pathway brub03420
Organism: Brucella sp. BO3 (Prokaryotes > Bacteria > Alphaproteobacteria > Brucella)
Projected from a reference pathway through KEGG orthologs, so not all of it need apply to this organism.
Only part of this genome's gene assignments is listed here.
Class: Genetic Information Processing > Replication and repair

[Genes]
* ligA (GRI33_06710): DNA ligase (NAD+) [K01972; EC 6.5.1.2]
* polA (GRI33_00585): DNA polymerase I [K02335; EC 2.7.7.7]
* uvrA (GRI33_04425): excinuclease ABC subunit A [K03701]
* uvrB (GRI33_07290): excinuclease ABC subunit B [K03702]
* uvrC (GRI33_03245): excinuclease ABC subunit C [K03703]
* mfd (GRI33_14130): transcription-repair coupling factor (superfamily II helicase) [K03723; EC 5.6.2.4]
